SRR9206067.asm1 (Gibbons-Lab/2021_microbiome_course_data): NAD Metabolism
Organism: an organism or community that the file does not name
6 reactions and 7 genes.
The model file names no subsystems; reactions are grouped by the subsystem or pathway that their identifiers have in BiGG, VMH, KEGG or MetaCyc, so a group may be only a fragment of its pathway.

1. Deamino-NAD+ nucleotidohydrolase (DNADDP), EC 3.6.1.22, 3.6.1.9
   Deamino-NAD+ + H2O => AMP + 2 H+ + Nicotinate D-ribonucleotide  (cytosol)
   Genes: k141_11_9 or k141_57_72

2. 5'-nucleotidase (NT5C), EC 3.1.3.-, 3.1.3.5
   H2O + Nicotinate D-ribonucleotide => Nicotinate D-ribonucleoside + Phosphate  (cytosol)
   Genes: k141_22_84 or k141_34_3 or k141_37_110

3. Nicotinate-mononucleotide adenylyltransferase (NADS2), EC 6.3.5.1
   ATP + Deamino-NAD+ + L-Glutamine + H2O => AMP + L-Glutamate + H+ + NAD+ + Diphosphate  (cytosol)
   Genes: k141_41_257

4. Nicotinamide ribonucleotide phosphohydrolase (NMNHYD), EC 3.1.3.-, 3.1.3.5
   H2O + NMN => Phosphate + N Ribosylnicotinamide  (cytosol)
   Genes: k141_22_84 or k141_34_3 or k141_37_110

5. Purine nucleoside phosphorylase (PNP), EC 2.4.2.1
   Phosphate + N Ribosylnicotinamide <=> H+ + Nicotinamide + Alpha-D-Ribose 1-phosphate  (cytosol)
   Genes: k141_44_4

6. Nucleotide phosphatase (NP1), EC 2.4.2.1
   H+ + Nicotinate + Alpha-D-Ribose 1-phosphate => Nicotinate D-ribonucleoside + Phosphate  (cytosol)
   Genes: k141_44_4